SRR9206197.asm1 (Gibbons-Lab/2021_microbiome_course_data): Murein Biosynthesis
Organism: an organism or community that the file does not name
3 reactions and 5 genes.
The model file names no subsystems; reactions are grouped by the subsystem or pathway that their identifiers have in BiGG, VMH, KEGG or MetaCyc, so a group may be only a fragment of its pathway.

reaction | equation | compartment | EC | gene rule | PMID
MPTG: Murein polymerizing transglycosylase | 2 Undecaprenyl-diphospho-N-acetylmuramoyl-(N-acetylglucosamine)-L-ala-D-glu-meso-2,6-diaminopimeloyl-D-ala-D-ala [cytosol] -> 2 H+ [cytosol] + Two linked disacharide pentapeptide murein units (uncrosslinked, middle of chain) [periplasm] + 2 Undecaprenyl diphosphate [cytosol] | several | - | k141_100_65 or k141_78_103 or k141_82_24 or (k141_100_65 and k141_82_24) or (k141_68_254 and k141_82_24) or (k141_78_103 and k141_82_24) | -
MCTP1Bpp: Murein crosslinking transpeptidase 1B:(A2pm->A2pm) (periplasm) | Two linked disacharide pentapeptide murein units (uncrosslinked, middle of chain) -> D-Alanyl-D-alanine + Two disacharide linked murein units, pentapeptide corsslinked tripeptide (A2pm->A2pm) (middle of chain) | periplasm | - | k141_100_65 or k141_111_9 | -
MLDCP3App: Murein L,D-carboxypeptidase (murein5px3p) (periplasm) | H2O + Two disacharide linked murein units, pentapeptide corsslinked tripeptide (A2pm->A2pm) (middle of chain) -> D-Alanyl-D-alanine + Two disacharide linked murein units, tripeptide crosslinked tripeptide (A2pm->A2pm) (middle of chain) | periplasm | 3.4.17.13 | - | -